A KEGG organism pathway
Organism: Streptococcus pneumoniae G54 (serotype 19F) (Prokaryotes > Bacteria > Bacilli > Streptococcus)
The steps and any description are KEGG's general ones. This genome's genes are matched to them by orthology.

Reaction sequence 1
(1) D-Glucose 1-phosphate => dTDP-glucose. dTTP + D-Glucose 1-phosphate <=> Diphosphate + dTDP-glucose (R02328, EC 2.7.7.24). Catalysed by glucose-1-phosphate thymidylyltransferase: cpsL (SPG_0325).
(2) dTDP-glucose => dTDP-4-oxo-6-deoxy-D-glucose. dTDP-glucose <=> dTDP-4-oxo-6-deoxy-D-glucose + H2O (R06513, EC 4.2.1.46). Catalysed by dTDP-glucose 4,6-dehydratase: cpsN (SPG_0327).
(3) dTDP-4-oxo-6-deoxy-D-glucose <=> dTDP-4-dehydro-beta-L-rhamnose (R06514, EC 5.1.3.13). Catalysed by dTDP-4-dehydrorhamnose 3,5-epimerase: cpsM (SPG_0326).
(4) dTDP-4-dehydro-beta-L-rhamnose => dTDP-L-rhamnose. dTDP-L-rhamnose + NADP+ <=> dTDP-4-dehydro-beta-L-rhamnose + NADPH + H+ (R02777, EC 1.1.1.133). Catalysed by dTDP-4-dehydrorhamnose reductase: cpsO (SPG_0328).

Further reactions
- UDP-N-acetyl-alpha-D-glucosamine => UDP-2-acetamido-4-dehydro-2,6-dideoxyglucose. UDP-N-acetyl-alpha-D-glucosamine <=> UDP-2-acetamido-4-dehydro-2,6-dideoxyglucose + H2O (R10266, EC 4.2.1.135). Catalysed by UDP-N-acetylglucosamine 4,6-dehydratase: SPG_0100.
- UDP-glucose => UDP-glucuronate. UDP-glucose + H2O + 2 NAD+ <=> UDP-glucuronate + 2 NADH + 2 H+ (R00286, EC 1.1.1.22). Catalysed by UDPglucose 6-dehydrogenase: SPG_0142.
- UDP-N-acetyl-alpha-D-glucosamine <=> UDP-N-acetyl-D-mannosamine (R00420, EC 5.1.3.14). Catalysed by UDP-N-acetylglucosamine 2-epimerase (non-hydrolysing): cpsK (SPG_0324).
- D-Glucose 1-phosphate <=> UDP-glucose. UTP + D-Glucose 1-phosphate <=> Diphosphate + UDP-glucose (R00289, EC 2.7.7.9). Catalysed by UTP--glucose-1-phosphate uridylyltransferase: galU (SPG_2030).
- N-Acetyl-alpha-D-glucosamine 1-phosphate => UDP-N-acetyl-alpha-D-glucosamine. UTP + N-Acetyl-alpha-D-glucosamine 1-phosphate <=> Diphosphate + UDP-N-acetyl-alpha-D-glucosamine (R00416, EC 2.7.7.23). Catalysed by bifunctional UDP-N-acetylglucosamine pyrophosphorylase / glucosamine-1-phosphate N-acetyltransferase: SPG_0913.

Other genes on the map
- SPG_1531: UDP-glucose 4-epimerase [K01784; EC 5.1.3.2]
- SPG_0982: UDP-glucose 4-epimerase [K01784; EC 5.1.3.2]
- SPG_1753: NAD dependent epimerase/dehydratase family protein [K01784; EC 5.1.3.2]
- SPG_0668: mannose-6-phosphate isomerase [K01809; EC 5.3.1.8]

Name of this pathway: O-Antigen nucleotide sugar biosynthesis - Streptococcus pneumoniae G54 (serotype 19F)
KEGG pathway spx00541
Class: Metabolism > Glycan biosynthesis and metabolism

Modules complete in this genome
- dTDP-L-Rha biosynthesis, Glc-1P => dTDP-L-Rha (M00793)
- UDP-D-FucNAc4N biosynthesis, UDP-GlcNAc => UDP-D-FucNAc4N (M01037)
